A KEGG organism pathway
Organism: Sinorhizobium meliloti AK83 (Prokaryotes > Bacteria > Alphaproteobacteria > Sinorhizobium)
The steps and any description are KEGG's general ones. This genome's genes are matched to them by orthology.

Reactions
* Daidzin => Daidzein. Daidzin + H2O <=> Daidzein + beta-D-Glucose (R13051, EC 3.2.1.21). Catalysed by beta-glucosidase: Sinme_2945.
* Genistin => Genistein. Genistin + H2O <=> Genistein + beta-D-Glucose (R13052, EC 3.2.1.21). Catalysed by beta-glucosidase: Sinme_2945.
* Isoquercitrin => Quercetin. Isoquercitrin + H2O <=> Quercetin + beta-D-Glucose (R13065, EC 3.2.1.21). Catalysed by beta-glucosidase: Sinme_2945.
* Naringenin 7-O-beta-D-glucoside => Naringenin. Naringenin 7-O-beta-D-glucoside + H2O <=> Naringenin + beta-D-Glucose (R13081, EC 3.2.1.21). Catalysed by beta-glucosidase: Sinme_2945.

The pathway described above: Degradation of flavonoids - Sinorhizobium meliloti AK83
KEGG pathway smk00946
Class: Metabolism > Biosynthesis of other secondary metabolites
